One subsystem of AGORA2 Streptococcus mutans SA38, a genome-scale metabolic model of Streptococcus mutans SA38, version 2.01: 8 reactions and 13 genes.

1. D-Glutamate hydro-lyase (cyclizing)
   D-Glutamate <-> 5-Oxo-D-proline + H2O  (cytosol)
   Genes: SMU103_RS04345 or WP_002266034.1

2. glutamate racemase, EC 5.1.1.3
   D-Glutamate <-> L-glutamate  (cytosol)
   Genes: 857104.3.537.peg
   MetaNetX MNXR31606

3. L-Alanine Transaminase, EC 2.6.1.2
   2-Oxoglutarate + L-alanine <-> L-glutamate + Pyruvate  (cytosol)
   Genes: 857104.3.1408.peg
   Rhea 19456; KEGG R00258; MetaNetX MNXR95698

4. ATP:L-glutamate 1-phosphotransferase
   ATP + L-glutamate + H+ <-> ADP + L-Glutamyl 1-phosphate  (cytosol)
   Genes: WP_002262488.1 or SMU103_RS06370

5. Glutamine Synthetase, EC 6.3.1.2
   ATP + L-glutamate + Ammonium -> ADP + L-glutamine + H+ + phosphate  (cytosol)
   Genes: 857104.3.579_18.peg
   Rhea 16172; KEGG R00253; MetaNetX MNXR100024

6. L-Glutamate:NADP+ oxidoreductase (transaminating), EC 1.4.1.13
   2 L-glutamate + NADP+ <-> 2-Oxoglutarate + L-glutamine + H+ + NADPH  (cytosol)
   Genes: (SMU103_RS06395 or SMU103_RS06390 or SMU103_RS00300) and unknown gene
   MetaNetX MNXR31609

7. glutamate dehydrogenase (NADP), EC 1.4.1.4
   L-glutamate + H2O + NADP+ <-> 2-Oxoglutarate + H+ + NADPH + Ammonium  (cytosol)
   Genes: 857104.3.1649_8.peg
   MetaNetX MNXR82980

8. glutamate synthase (NADH2), EC 1.4.1.13
   2-Oxoglutarate + L-glutamine + H+ + NADH -> 2 L-glutamate + NAD+  (cytosol)
   Genes: 857104.3.577_2.peg or 857104.3.578_1.peg
   MetaNetX MNXR31608

Genes: 857104.3.1408.peg, WP_002262488.1, SMU103_RS06370, 857104.3.579_18.peg, 857104.3.1649_8.peg, SMU103_RS04345, WP_002266034.1, SMU103_RS06395, SMU103_RS06390, SMU103_RS00300, 857104.3.537.peg, 857104.3.577_2.peg, 857104.3.578_1.peg

Subsystem: Glutamate metabolism